# Cardiolipin Biosynthesis CL(16:1(9Z)/18:1(9Z)/18:1(9Z)/16:1(9Z)) (SMP0069152, PW070165)

Organism: Mus musculus
Category: Metabolic

## Description
Cardiolipin (CL) is an important component of the inner mitochondrial membrane where it constitutes about 20% of the total lipid composition. It is essential for the optimal function of numerous enzymes that are involved in mitochondrial energy metabolism (Wikipedia). Cardiolipin biosynthesis occurs mainly in the mitochondria, but there also exists an alternative synthesis route for CDP-diacylglycerol that takes place in the endoplasmic reticulum. This second route may supplement this pathway. All membrane-localized enzymes are coloured dark green in the image. First, dihydroxyacetone phosphate (or glycerone phosphate) from glycolysis is used by the cytosolic enzyme glycerol-3-phosphate dehydrogenase [NAD(+)] to synthesize sn-glycerol 3-phosphate. Second, the mitochondrial outer membrane enzyme glycerol-3-phosphate acyltransferase esterifies an acyl-group to the sn-1 position of sn-glycerol 3-phosphate to form 1-acyl-sn-glycerol 3-phosphate (lysophosphatidic acid or LPA). Third, the enzyme 1-acyl-sn-glycerol-3-phosphate acyltransferase converts LPA into phosphatidic acid (PA or 1,2-diacyl-sn-glycerol 3-phosphate) by esterifying an acyl-group to the sn-2 position of the glycerol backbone. PA is then transferred to the inner mitochondrial membrane to continue cardiolipin synthesis. Fourth, magnesium-dependent phosphatidate cytidylyltransferase catalyzes the conversion of PA into CDP-diacylglycerol. Fifth, CDP-diacylglycerol--glycerol-3-phosphate 3-phosphatidyltransferase synthesizes phosphatidylglycerophosphate (PGP). Sixth, phosphatidylglycerophosphatase and protein-tyrosine phosphatase dephosphorylates PGP to form phosphatidylglycerol (PG). Last, cardiolipin synthase catalyzes the synthesis of cardiolipin by transferring a phosphatidyl group from a second CDP-diacylglycerol to PG. It requires a divalent metal cation cofactor.

## Proteins
Glycerol-3-phosphate acyltransferase 1, mitochondrial (Gpam, Q61586); Phosphatidylglycerophosphatase and protein-tyrosine phosphatase 1 (Ptpmt1, Q66GT5); CDP-diacylglycerol--glycerol-3-phosphate 3-phosphatidyltransferase, mitochondrial (Pgs1, Q8BHF7); Phosphatidate cytidylyltransferase 2 (Cds2, Q99L43); 1-acyl-sn-glycerol-3-phosphate acyltransferase epsilon (Agpat5, Q9D1E8); Cardiolipin synthase (CMP-forming) (Crls1, Q80ZM8); Glycerol-3-phosphate dehydrogenase [NAD(+)], cytoplasmic (Gpd1, P13707)

## Metabolites
CDP-DG(16:1(9Z)/18:1(9Z)); CDP-DG(18:1(9Z)/16:1(9Z)); CL(16:1(9Z)/18:1(9Z)/18:1(9Z)/16:1(9Z)); Coenzyme A; Cytidine monophosphate; Cytidine triphosphate; Dihydroxyacetone phosphate; Glycerol 3-phosphate; Hydrogen Ion; LPA(16:1(9Z)/0:0); NAD; NADH; Oleoyl-CoA; PA(16:1(9Z)/18:1(9Z)); PG(16:1(9Z)/18:1(9Z)); PGP(16:1(9Z)/18:1(9Z)); Palmitoleyl-CoA; Phosphate; Pyrophosphate; Water

## Steps
1. NADH + Dihydroxyacetone phosphate + Hydrogen Ion => NAD + Glycerol 3-phosphate; catalysed by Glycerol-3-phosphate dehydrogenase [NAD(+)], cytoplasmic (Gpd1)
2. Palmitoleyl-CoA + Glycerol 3-phosphate => Coenzyme A + LPA(16:1(9Z)/0:0); catalysed by Glycerol-3-phosphate acyltransferase 1, mitochondrial (Gpam)
3. LPA(16:1(9Z)/0:0) + Oleoyl-CoA => PA(16:1(9Z)/18:1(9Z)) + Coenzyme A; catalysed by 1-acyl-sn-glycerol-3-phosphate acyltransferase epsilon (Agpat5)
4. Transport: PA(16:1(9Z)/18:1(9Z)) [Mitochondrial Outer Membrane] => PA(16:1(9Z)/18:1(9Z)) [Mitochondrial Inner Membrane]
5. PA(16:1(9Z)/18:1(9Z)) + Cytidine triphosphate => Pyrophosphate + CDP-DG(16:1(9Z)/18:1(9Z)); catalysed by Phosphatidate cytidylyltransferase 2 (Cds2); EC 2.7.7.41
6. Glycerol 3-phosphate + CDP-DG(16:1(9Z)/18:1(9Z)) => Cytidine monophosphate + PGP(16:1(9Z)/18:1(9Z)); catalysed by CDP-diacylglycerol--glycerol-3-phosphate 3-phosphatidyltransferase, mitochondrial (Pgs1); EC 2.7.8.5
7. Water + PGP(16:1(9Z)/18:1(9Z)) => PG(16:1(9Z)/18:1(9Z)) + Phosphate; catalysed by Phosphatidylglycerophosphatase and protein-tyrosine phosphatase 1 (Ptpmt1)
8. PG(16:1(9Z)/18:1(9Z)) + CDP-DG(18:1(9Z)/16:1(9Z)) => Cytidine monophosphate + CL(16:1(9Z)/18:1(9Z)/18:1(9Z)/16:1(9Z)); catalysed by Cardiolipin synthase (CMP-forming) (Crls1)

## Linked pathways
Glycolysis via Dihydroxyacetone phosphate